Transport in Streptomyces coelicolor A3(2) (part 21 of 22)
Subsystem of Sco-GEM (hongzhonglu/AlphaGEM), a genome-scale metabolic model of Streptomyces coelicolor A3(2). It holds 206 reactions and 399 genes.
The model file names no subsystems; reactions are grouped by the subsystem or pathway that their identifiers have in BiGG, VMH, KEGG or MetaCyc, so a group may be only a fragment of its pathway.

reaction | equation | compartment | EC | gene rule | PMID
(continued) and nuoB2 and nuoC and nuoD and nuoE and SCO6560 and nuoG and nuoH2 and nuoI2 and nuoJ2 and nuoK and nuoL2 and nuoM2 and SCO6956) or (nuoA and nuoB and nuoC and nuoD2 and nuoE and nuoF and nuoG and nuoH and nuoI and nuoJ and nuoK2 and nuoL2 and nuoM2 and SCO6956) or (nuoA2 and nuoB and nuoC and nuoD2 and nuoE and nuoF and nuoG and nuoH and nuoI and nuoJ and nuoK2 and nuoL2 and nuoM2 and SCO6956) or (nuoA and nuoB2 and nuoC and nuoD2 and nuoE and nuoF and nuoG and nuoH and nuoI and nuoJ and nuoK2 and nuoL2 and nuoM2 and SCO6956) or (nuoA2 and nuoB2 and nuoC and nuoD2 and nuoE and nuoF and nuoG and nuoH and nuoI and nuoJ and nuoK2 and nuoL2 and nuoM2 and SCO6956) or (nuoA and nuoB and nuoC and nuoD and nuoE and nuoF and nuoG and nuoH and nuoI and nuoJ and nuoK2 and nuoL2 and nuoM2 and SCO6956) or (nuoA2 and nuoB and nuoC and nuoD and nuoE and nuoF and nuoG and nuoH and nuoI and nuoJ and nuoK2 and nuoL2 and nuoM2 and SCO6956) or (nuoA and nuoB2 and nuoC and nuoD and nuoE and nuoF and nuoG and nuoH and nuoI and nuoJ and nuoK2 and nuoL2 and nuoM2 and SCO6956) or (nuoA2 and nuoB2 and nuoC and nuoD and nuoE and nuoF and nuoG and nuoH and nuoI and nuoJ and nuoK2 and nuoL2 and nuoM2 and SCO6956) or (nuoA and nuoB and nuoC and nuoD2 and nuoE and SCO6560 and nuoG and nuoH and nuoI and nuoJ and nuoK2 and nuoL2 and nuoM2 and SCO6956) or (nuoA2 and nuoB and nuoC and nuoD2 and nuoE and SCO6560 and nuoG and nuoH and nuoI and nuoJ and nuoK2 and nuoL2 and nuoM2 and SCO6956) or (nuoA and nuoB2 and nuoC and nuoD2 and nuoE and SCO6560 and nuoG and nuoH and nuoI and nuoJ and nuoK2 and nuoL2 and nuoM2 and SCO6956) or (nuoA2 and nuoB2 and nuoC and nuoD2 and nuoE and SCO6560 and nuoG and nuoH and nuoI and nuoJ and nuoK2 and nuoL2 and nuoM2 and SCO6956) or (nuoA and nuoB and nuoC and nuoD and nuoE and SCO6560 and nuoG and nuoH and nuoI and nuoJ and nuoK2 and nuoL2 and nuoM2 and SCO6956) or (nuoA2 and nuoB and nuoC and nuoD and nuoE and SCO6560 and nuoG and nuoH and nuoI and nuoJ and nuoK2 and nuoL2 and nuoM2 and SCO6956) or (nuoA and nuoB2 and nuoC and nuoD and nuoE and SCO6560 and nuoG and nuoH and nuoI and nuoJ and nuoK2 and nuoL2 and nuoM2 and SCO6956) or (nuoA2 and nuoB2 and nuoC and nuoD and nuoE and SCO6560 and nuoG and nuoH and nuoI and nuoJ and nuoK2 and nuoL2 and nuoM2 and SCO6956) or (nuoA and nuoB and nuoC and nuoD2 and nuoE and nuoF and nuoG and nuoH2 and nuoI and nuoJ and nuoK2 and nuoL2 and nuoM2 and SCO6956) or (nuoA2 and nuoB and nuoC and nuoD2 and nuoE and nuoF and nuoG and nuoH2 and nuoI and nuoJ and nuoK2 and nuoL2 and nuoM2 and SCO6956) or (nuoA and nuoB2 and nuoC and nuoD2 and nuoE and nuoF and nuoG and nuoH2 and nuoI and nuoJ and nuoK2 and nuoL2 and nuoM2 and SCO6956) or (nuoA2 and nuoB2 and nuoC and nuoD2 and nuoE and nuoF and nuoG and nuoH2 and nuoI and nuoJ and nuoK2 and nuoL2 and nuoM2 and SCO6956) or (nuoA and nuoB and nuoC and nuoD and nuoE and nuoF and nuoG and nuoH2 and nuoI and nuoJ and nuoK2 and nuoL2 and nuoM2 and SCO6956) or (nuoA2 and nuoB and nuoC and nuoD and nuoE and nuoF and nuoG and nuoH2 and nuoI and nuoJ and nuoK2 and nuoL2 and nuoM2 and SCO6956) or (nuoA and nuoB2 and nuoC and nuoD and nuoE and nuoF and nuoG and nuoH2 and nuoI and nuoJ and nuoK2 and nuoL2 and nuoM2 and SCO6956) or (nuoA2 and nuoB2 and nuoC and nuoD and nuoE and nuoF and nuoG and nuoH2 and nuoI and nuoJ and nuoK2 and nuoL2 and nuoM2 and SCO6956) or (nuoA and nuoB and nuoC and nuoD2 and nuoE and SCO6560 and nuoG and nuoH2 and nuoI and nuoJ and nuoK2 and nuoL2 and nuoM2 and SCO6956) or (nuoA2 and nuoB and nuoC and nuoD2 and nuoE and SCO6560 and nuoG and nuoH2 and nuoI and nuoJ and nuoK2 and nuoL2 and nuoM2 and SCO6956) or (nuoA and nuoB2 and nuoC and nuoD2 and nuoE and SCO6560 and nuoG and nuoH2 and nuoI and nuoJ and nuoK2 and nuoL2 and nuoM2 and SCO6956) or (nuoA2 and nuoB2 and nuoC and nuoD2 and nuoE and SCO6560 and nuoG and nuoH2 and nuoI and nuoJ and nuoK2 and nuoL2 and nuoM2 and SCO6956) or (nuoA and nuoB and nuoC and nuoD and nuoE and SCO6560 and nuoG and nuoH2 and nuoI and nuoJ and nuoK2 and nuoL2 and nuoM2 and SCO6956) or (nuoA2 and nuoB and nuoC and nuoD and nuoE and SCO6560 and nuoG and nuoH2 and nuoI and nuoJ and nuoK2 and nuoL2 and nuoM2 and SCO6956) or (nuoA and nuoB2 and nuoC and nuoD and nuoE and SCO6560 and nuoG and nuoH2 and nuoI and nuoJ and nuoK2 and nuoL2 and nuoM2 and SCO6956) or (nuoA2 and nuoB2 and nuoC and nuoD and nuoE and SCO6560 and nuoG and nuoH2 and nuoI and nuoJ and nuoK2 and nuoL2 and nuoM2 and SCO6956) or (nuoA and nuoB and nuoC and nuoD2 and nuoE and nuoF and nuoG and nuoH and nuoI2 and nuoJ and nuoK2 and nuoL2 and nuoM2 and SCO6956) or (nuoA2 and nuoB and nuoC and nuoD2 and nuoE and nuoF and nuoG and nuoH and nuoI2 and nuoJ and nuoK2 and nuoL2 and nuoM2 and SCO6956) or (nuoA and nuoB2 and nuoC and nuoD2 and nuoE and nuoF and nuoG and nuoH and nuoI2 and nuoJ and nuoK2 and nuoL2 and nuoM2 and SCO6956) or (nuoA2 and nuoB2 and nuoC and nuoD2 and nuoE and nuoF and nuoG and nuoH and nuoI2 and nuoJ and nuoK2 and nuoL2 and nuoM2 and SCO6956) or (nuoA and nuoB and nuoC and nuoD and nuoE and nuoF and nuoG and nuoH and nuoI2 and nuoJ and nuoK2 and nuoL2 and nuoM2 and SCO6956) or (nuoA2 and nuoB and nuoC and nuoD and nuoE and nuoF and nuoG and nuoH and nuoI2 and nuoJ and nuoK2 and nuoL2 and nuoM2 and SCO6956) or (nuoA and nuoB2 and nuoC and nuoD and nuoE and nuoF and nuoG and nuoH and nuoI2 and nuoJ and nuoK2 and nuoL2 and nuoM2 and SCO6956) or (nuoA2 and nuoB2 and nuoC and nuoD and nuoE and nuoF and nuoG and nuoH and nuoI2 and nuoJ and nuoK2 and nuoL2 and nuoM2 and SCO6956) or (nuoA and nuoB and nuoC and nuoD2 and nuoE and SCO6560 and nuoG and nuoH and nuoI2 and nuoJ and nuoK2 and nuoL2 and nuoM2 and SCO6956) or (nuoA2 and nuoB and nuoC and nuoD2 and nuoE and SCO6560 and nuoG and nuoH and nuoI2 and nuoJ and nuoK2 and nuoL2 and nuoM2 and SCO6956) or (nuoA and nuoB2 and nuoC and nuoD2 and nuoE and SCO6560 and nuoG and nuoH and nuoI2 and nuoJ and nuoK2 and nuoL2 and nuoM2 and SCO6956) or (nuoA2 and nuoB2 and nuoC and nuoD2 and nuoE and SCO6560 and nuoG and nuoH and nuoI2 and nuoJ and nuoK2 and nuoL2 and nuoM2 and SCO6956) or (nuoA and nuoB and nuoC and nuoD and nuoE and SCO6560 and nuoG and nuoH and nuoI2 and nuoJ and nuoK2 and nuoL2 and nuoM2 and SCO6956) or (nuoA2 and nuoB and nuoC and nuoD and nuoE and SCO6560 and nuoG and nuoH and nuoI2 and nuoJ and nuoK2 and nuoL2 and nuoM2 and SCO6956) or (nuoA and nuoB2 and nuoC and nuoD and nuoE and SCO6560 and nuoG and nuoH and nuoI2 and nuoJ and nuoK2 and nuoL2 and nuoM2 and SCO6956) or (nuoA2 and nuoB2 and nuoC and nuoD and nuoE and SCO6560 and nuoG and nuoH and nuoI2 and nuoJ and nuoK2 and nuoL2 and nuoM2 and SCO6956) or (nuoA and nuoB and nuoC and nuoD2 and nuoE and nuoF and nuoG and nuoH2 and nuoI2 and nuoJ and nuoK2 and nuoL2 and nuoM2 and SCO6956) or (nuoA2 and nuoB and nuoC and nuoD2 and nuoE and nuoF and nuoG and nuoH2 and nuoI2 and nuoJ and nuoK2 and nuoL2 and nuoM2 and SCO6956) or (nuoA and nuoB2 and nuoC and nuoD2 and nuoE and nuoF and nuoG and nuoH2 and nuoI2 and nuoJ and nuoK2 and nuoL2 and nuoM2 and SCO6956) or (nuoA2 and nuoB2 and nuoC and nuoD2 and nuoE and nuoF and nuoG and nuoH2 and nuoI2 and nuoJ and nuoK2 and nuoL2 and nuoM2 and SCO6956) or (nuoA and nuoB and nuoC and nuoD and nuoE and nuoF and nuoG and nuoH2 and nuoI2 and nuoJ and nuoK2 and nuoL2 and nuoM2 and SCO6956) or (nuoA2 and nuoB and nuoC and nuoD and nuoE and nuoF and nuoG and nuoH2 and nuoI2 and nuoJ and nuoK2 and nuoL2 and nuoM2 and SCO6956) or (nuoA and nuoB2 and nuoC and nuoD and nuoE and nuoF and nuoG and nuoH2 and nuoI2 and nuoJ and nuoK2 and nuoL2 and nuoM2 and SCO6956) or (nuoA2 and nuoB2 and nuoC and nuoD and nuoE and nuoF and nuoG and nuoH2 and nuoI2 and nuoJ and nuoK2 and nuoL2 and nuoM2 and SCO6956) or (nuoA and nuoB and nuoC and nuoD2 and nuoE and SCO6560 and nuoG and nuoH2 and nuoI2 and nuoJ and nuoK2 and nuoL2 and nuoM2 and SCO6956) or (nuoA2 and nuoB and nuoC and nuoD2 and nuoE and SCO6560 and nuoG and nuoH2 and nuoI2 and nuoJ and nuoK2 and nuoL2 and nuoM2 and SCO6956) or (nuoA and nuoB2 and nuoC and nuoD2 and nuoE and SCO6560 and nuoG and nuoH2 and nuoI2 and nuoJ and nuoK2 and nuoL2 and nuoM2 and SCO6956) or (nuoA2 and nuoB2 and nuoC and nuoD2 and nuoE and SCO6560 and nuoG and nuoH2 and nuoI2 and nuoJ and nuoK2 and nuoL2 and nuoM2 and SCO6956) or (nuoA and nuoB and nuoC and nuoD and nuoE and SCO6560 and nuoG and nuoH2 and nuoI2 and nuoJ and nuoK2 and nuoL2 and nuoM2 and SCO6956) or (nuoA2 and nuoB and nuoC and nuoD and nuoE and SCO6560 and nuoG and nuoH2 and nuoI2 and nuoJ and nuoK2 and nuoL2 and nuoM2 and SCO6956) or (nuoA and nuoB2 and nuoC and nuoD and nuoE and SCO6560 and nuoG and nuoH2 and nuoI2 and nuoJ and nuoK2 and nuoL2 and nuoM2 and SCO6956) or (nuoA2 and nuoB2 and nuoC and nuoD and nuoE and SCO6560 and nuoG and nuoH2 and nuoI2 and nuoJ and nuoK2 and nuoL2 and nuoM2 and SCO6956) or (nuoA and nuoB and nuoC and nuoD2 and nuoE and nuoF and nuoG and nuoH and nuoI and nuoJ2 and nuoK2 and nuoL2 and nuoM2 and SCO6956) or (nuoA2 and nuoB and nuoC and nuoD2 and nuoE and nuoF and nuoG and nuoH and nuoI and nuoJ2 and nuoK2 and nuoL2 and nuoM2 and SCO6956) or (nuoA and nuoB2 and nuoC and nuoD2 and nuoE and nuoF and nuoG and nuoH and nuoI and nuoJ2 and nuoK2 and nuoL2 and nuoM2 and SCO6956) or (nuoA2 and nuoB2 and nuoC and nuoD2 and nuoE and nuoF and nuoG and nuoH and nuoI and nuoJ2 and nuoK2 and nuoL2 and nuoM2 and SCO6956) or (nuoA and nuoB and nuoC and nuoD and nuoE and nuoF and nuoG and nuoH and nuoI and nuoJ2 and nuoK2 and nuoL2 and nuoM2 and SCO6956) or (nuoA2 and nuoB and nuoC and nuoD and nuoE and nuoF and nuoG and nuoH and nuoI and nuoJ2 and nuoK2 and nuoL2 and nuoM2 and SCO6956) or (nuoA and nuoB2 and nuoC and nuoD and nuoE and nuoF and nuoG and nuoH and nuoI and nuoJ2 and nuoK2 and nuoL2 and nuoM2 and SCO6956) or (nuoA2 and nuoB2 and nuoC and nuoD and nuoE and nuoF and nuoG and nuoH and nuoI and nuoJ2 and nuoK2 and nuoL2 and nuoM2 and SCO6956) or (nuoA and nuoB and nuoC and nuoD2 and nuoE and SCO6560 and nuoG and nuoH and nuoI and nuoJ2 and nuoK2 and nuoL2 and nuoM2 and SCO6956) or (nuoA2 and nuoB and nuoC and nuoD2 and nuoE and SCO6560 and nuoG and nuoH and nuoI and nuoJ2 and nuoK2 and nuoL2 and nuoM2 and SCO6956) or (nuoA and nuoB2 and nuoC and nuoD2 and nuoE and SCO6560 and nuoG and nuoH and nuoI and nuoJ2 and nuoK2 and nuoL2 and nuoM2 and SCO6956) or (nuoA2 and nuoB2 and nuoC and nuoD2 and nuoE and SCO6560 and nuoG and nuoH and nuoI and nuoJ2 and nuoK2 and nuoL2 and nuoM2 and SCO6956) or (nuoA and nuoB and nuoC and nuoD and nuoE and SCO6560 and nuoG and nuoH and nuoI and nuoJ2 and nuoK2 and nuoL2 and nuoM2 and SCO6956) or (nuoA2 and nuoB and nuoC and nuoD and nuoE and SCO6560 and nuoG and nuoH and nuoI and nuoJ2 and nuoK2 and nuoL2 and nuoM2 and SCO6956) or (nuoA and nuoB2 and nuoC and nuoD and nuoE and SCO6560 and nuoG and nuoH and nuoI and nuoJ2 and nuoK2 and nuoL2 and nuoM2 and SCO6956) or (nuoA2 and nuoB2 and nuoC and nuoD and nuoE and SCO6560 and nuoG and nuoH and nuoI and nuoJ2 and nuoK2 and nuoL2 and nuoM2 and SCO6956) or (nuoA and nuoB and nuoC and nuoD2 and nuoE and nuoF and nuoG and nuoH2 and nuoI and nuoJ2 and nuoK2 and nuoL2 and nuoM2 and SCO6956) or (nuoA2 and nuoB and nuoC and nuoD2 and nuoE and nuoF and nuoG and nuoH2 and nuoI and nuoJ2 and nuoK2 and nuoL2 and nuoM2 and SCO6956) or (nuoA and nuoB2 and nuoC and nuoD2 and nuoE and nuoF and nuoG and nuoH2 and nuoI and nuoJ2 and nuoK2 and nuoL2 and nuoM2 and SCO6956) or (nuoA2 and nuoB2 and nuoC and nuoD2 and nuoE and nuoF and nuoG and nuoH2 and nuoI and nuoJ2 and nuoK2 and nuoL2 and nuoM2 and SCO6956) or (nuoA and nuoB and nuoC and nuoD and nuoE and nuoF and nuoG and nuoH2 and nuoI and nuoJ2 and nuoK2 and nuoL2 and nuoM2 and SCO6956) or (nuoA2 and nuoB and nuoC and nuoD and nuoE and nuoF and nuoG and nuoH2 and nuoI and nuoJ2 and nuoK2 and nuoL2 and nuoM2 and SCO6956) or (nuoA and nuoB2 and nuoC and nuoD and nuoE and nuoF and nuoG and nuoH2 and nuoI and nuoJ2 and nuoK2 and nuoL2 and nuoM2 and SCO6956) or (nuoA2 and nuoB2 and nuoC and nuoD and nuoE and nuoF and nuoG and nuoH2 and nuoI and nuoJ2 and nuoK2 and nuoL2 and nuoM2 and SCO6956) or (nuoA and nuoB and nuoC and nuoD2 and nuoE and SCO6560 and nuoG and nuoH2 and nuoI and nuoJ2 and nuoK2 and nuoL2 and nuoM2 and SCO6956) or (nuoA2 and nuoB and nuoC and nuoD2 and nuoE and SCO6560 and nuoG and nuoH2 and nuoI and nuoJ2 and nuoK2 and nuoL2 and nuoM2 and SCO6956) or (nuoA and nuoB2 and nuoC and nuoD2 and nuoE and SCO6560 and nuoG and nuoH2 and nuoI and nuoJ2 and nuoK2 and nuoL2 and nuoM2 and SCO6956) or (nuoA2 and nuoB2 and nuoC and nuoD2 and nuoE and SCO6560 and nuoG and nuoH2 and nuoI and nuoJ2 and nuoK2 and nuoL2 and nuoM2 and SCO6956) or (nuoA and nuoB and nuoC and nuoD and nuoE and SCO6560 and nuoG and nuoH2 and nuoI and nuoJ2 and nuoK2 and nuoL2 and nuoM2 and SCO6956) or (nuoA2 and nuoB and nuoC and nuoD and nuoE and SCO6560 and nuoG and nuoH2 and nuoI and nuoJ2 and nuoK2 and nuoL2 and nuoM2 and SCO6956) or (nuoA and nuoB2 and nuoC and nuoD and nuoE and SCO6560 and nuoG and nuoH2 and nuoI and nuoJ2 and nuoK2 and nuoL2 and nuoM2 and SCO6956) or (nuoA2 and nuoB2 and nuoC and nuoD and nuoE and SCO6560 and nuoG and nuoH2 and nuoI and nuoJ2 and nuoK2 and nuoL2 and nuoM2 and SCO6956) or (nuoA and nuoB and nuoC and nuoD2 and nuoE and nuoF and nuoG and nuoH and nuoI2 and nuoJ2 and nuoK2 and nuoL2 and nuoM2 and SCO6956) or (nuoA2 and nuoB and nuoC and nuoD2 and nuoE and nuoF and nuoG and nuoH and nuoI2 and nuoJ2 and nuoK2 and nuoL2 and nuoM2 and SCO6956) or (nuoA and nuoB2 and nuoC and nuoD2 and nuoE and nuoF and nuoG and nuoH and nuoI2 and nuoJ2 and nuoK2 and nuoL2 and nuoM2 and SCO6956) or (nuoA2 and nuoB2 and nuoC and nuoD2 and nuoE and nuoF and nuoG and nuoH and nuoI2 and nuoJ2 and nuoK2 and nuoL2 and nuoM2 and SCO6956) or (nuoA and nuoB and nuoC and nuoD and nuoE and nuoF and nuoG and nuoH and nuoI2 and nuoJ2 and nuoK2 and nuoL2 and nuoM2 and SCO6956) or (nuoA2 and nuoB and nuoC and nuoD and nuoE and nuoF and nuoG and nuoH and nuoI2 and nuoJ2 and nuoK2 and nuoL2 and nuoM2 and SCO6956) or (nuoA and nuoB2 and nuoC and nuoD and nuoE and nuoF and nuoG and nuoH and nuoI2 and nuoJ2 and nuoK2 and nuoL2 and nuoM2 and SCO6956) or (nuoA2 and nuoB2 and nuoC and nuoD and nuoE and nuoF and nuoG and nuoH and nuoI2 and nuoJ2 and nuoK2 and nuoL2 and nuoM2 and SCO6956) or (nuoA and nuoB and nuoC and nuoD2 and nuoE and SCO6560 and nuoG and nuoH and nuoI2 and nuoJ2 and nuoK2 and nuoL2 and nuoM2 and SCO6956) or (nuoA2 and nuoB and nuoC and nuoD2 and nuoE and SCO6560 and nuoG and nuoH and nuoI2 and nuoJ2 and nuoK2 and nuoL2 and nuoM2 and SCO6956) or (nuoA and nuoB2 and nuoC and nuoD2 and nuoE and SCO6560 and nuoG and nuoH and nuoI2 and nuoJ2 and nuoK2 and nuoL2 and nuoM2 and SCO6956) or (nuoA2 and nuoB2 and nuoC and nuoD2 and nuoE and SCO6560 and nuoG and nuoH and nuoI2 and nuoJ2 and nuoK2 and nuoL2 and nuoM2 and SCO6956) or (nuoA and nuoB and nuoC and nuoD and nuoE and SCO6560 and nuoG and nuoH and nuoI2 and nuoJ2 and nuoK2 and nuoL2 and nuoM2 and SCO6956) or (nuoA2 and nuoB and nuoC and nuoD and nuoE and SCO6560 and nuoG and nuoH and nuoI2 and nuoJ2 and nuoK2 and nuoL2 and nuoM2 and SCO6956) or (nuoA and nuoB2 and nuoC and nuoD and nuoE and SCO6560 and nuoG and nuoH and nuoI2 and nuoJ2 and nuoK2 and nuoL2 and nuoM2 and SCO6956) or (nuoA2 and nuoB2 and nuoC and nuoD and nuoE and SCO6560 and nuoG and nuoH and nuoI2 and nuoJ2 and nuoK2 and nuoL2 and nuoM2 and SCO6956) or (nuoA and nuoB and nuoC and nuoD2 and nuoE and nuoF and nuoG and nuoH2 and nuoI2 and nuoJ2 and nuoK2 and nuoL2 and nuoM2 and SCO6956) or (nuoA2 and nuoB and nuoC and nuoD2 and nuoE and nuoF and nuoG and nuoH2 and nuoI2 and nuoJ2 and nuoK2 and nuoL2 and nuoM2 and SCO6956) or (nuoA and nuoB2 and nuoC and nuoD2 and nuoE and nuoF and nuoG and nuoH2 and nuoI2 and nuoJ2 and nuoK2 and nuoL2 and nuoM2 and SCO6956) or (nuoA2 and nuoB2 and nuoC and nuoD2 and nuoE and nuoF and nuoG and nuoH2 and nuoI2 and nuoJ2 and nuoK2 and nuoL2 and nuoM2 and SCO6956) or (nuoA and nuoB and nuoC and nuoD and nuoE and nuoF and nuoG and nuoH2 and nuoI2 and nuoJ2 and nuoK2 and nuoL2 and nuoM2 and SCO6956) or (nuoA2 and nuoB and nuoC and nuoD and nuoE and nuoF and nuoG and nuoH2 and nuoI2 and nuoJ2 and nuoK2 and nuoL2 and nuoM2 and SCO6956) or (nuoA and nuoB2 and nuoC and nuoD and nuoE and nuoF and nuoG and nuoH2 and nuoI2 and nuoJ2 and nuoK2 and nuoL2 and nuoM2 and SCO6956) or (nuoA2 and nuoB2 and nuoC and nuoD and nuoE and nuoF and nuoG and nuoH2 and nuoI2 and nuoJ2 and nuoK2 and nuoL2 and nuoM2 and SCO6956) or (nuoA and nuoB and nuoC and nuoD2 and nuoE and SCO6560 and nuoG and nuoH2 and nuoI2 and nuoJ2 and nuoK2 and nuoL2 and nuoM2 and SCO6956) or (nuoA2 and nuoB and nuoC and nuoD2 and nuoE and SCO6560 and nuoG and nuoH2 and nuoI2 and nuoJ2 and nuoK2 and nuoL2 and nuoM2 and SCO6956) or (nuoA and nuoB2 and nuoC and nuoD2 and nuoE and SCO6560 and nuoG and nuoH2 and nuoI2 and nuoJ2 and nuoK2 and nuoL2 and nuoM2 and SCO6956) or (nuoA2 and nuoB2 and nuoC and nuoD2 and nuoE and SCO6560 and nuoG and nuoH2 and nuoI2 and nuoJ2 and nuoK2 and nuoL2 and nuoM2 and SCO6956) or (nuoA and nuoB and nuoC and nuoD and nuoE and SCO6560 and nuoG and nuoH2 and nuoI2 and nuoJ2 and nuoK2 and nuoL2 and nuoM2 and SCO6956) or (nuoA2 and nuoB and nuoC and nuoD and nuoE and SCO6560 and nuoG and nuoH2 and nuoI2 and nuoJ2 and nuoK2 and nuoL2 and nuoM2 and SCO6956) or (nuoA and nuoB2 and nuoC and nuoD and nuoE and SCO6560 and nuoG and nuoH2 and nuoI2 and nuoJ2 and nuoK2 and nuoL2 and nuoM2 and SCO6956) or (nuoA2 and nuoB2 and nuoC and nuoD and nuoE and SCO6560 and nuoG and nuoH2 and nuoI2 and nuoJ2 and nuoK2 and nuoL2 and nuoM2 and SCO6956) or (nuoA and nuoB and nuoC and nuoD2 and nuoE and nuoF and nuoG and nuoH and nuoI and nuoJ and nuoK and SCO6954 and nuoM2 and SCO6956) or (nuoA2 and nuoB and nuoC and nuoD2 and nuoE and nuoF and nuoG and nuoH and nuoI and nuoJ and nuoK and SCO6954 and nuoM2 and SCO6956) or (nuoA and nuoB2 and nuoC and nuoD2 and nuoE and nuoF and nuoG and nuoH and nuoI and nuoJ and nuoK and SCO6954 and nuoM2 and SCO6956) or (nuoA2 and nuoB2 and nuoC and nuoD2 and nuoE and nuoF and nuoG and nuoH and nuoI and nuoJ and nuoK and SCO6954 and nuoM2 and SCO6956) or (nuoA and nuoB and nuoC and nuoD and nuoE and nuoF and nuoG and nuoH and nuoI and nuoJ and nuoK and SCO6954 and nuoM2 and SCO6956) or (nuoA2 and nuoB and nuoC and nuoD and nuoE and nuoF and nuoG and nuoH and nuoI and nuoJ and nuoK and SCO6954 and nuoM2 and SCO6956) or (nuoA and nuoB2 and nuoC and nuoD and nuoE and nuoF and nuoG and nuoH and nuoI and nuoJ and nuoK and SCO6954 and nuoM2 and SCO6956) or (nuoA2 and nuoB2 and nuoC and nuoD and nuoE and nuoF and nuoG and nuoH and nuoI and nuoJ and nuoK and SCO6954 and nuoM2 and SCO6956) or (nuoA and nuoB and nuoC and nuoD2 and nuoE and SCO6560 and nuoG and nuoH and nuoI and nuoJ and nuoK and SCO6954 and nuoM2 and SCO6956) or (nuoA2 and nuoB and nuoC and nuoD2 and nuoE and SCO6560 and nuoG and nuoH and nuoI and nuoJ and nuoK and SCO6954 and nuoM2 and SCO6956) or (nuoA and nuoB2 and nuoC and nuoD2 and nuoE and SCO6560 and nuoG and nuoH and nuoI and nuoJ and nuoK and SCO6954 and nuoM2 and SCO6956) or (nuoA2 and nuoB2 and nuoC and nuoD2 and nuoE and SCO6560 and nuoG and nuoH and nuoI and nuoJ and nuoK and SCO6954 and nuoM2 and SCO6956) or (nuoA and nuoB and nuoC and nuoD and nuoE and SCO6560 and nuoG and nuoH and nuoI and nuoJ and nuoK and SCO6954 and nuoM2 and SCO6956) or (nuoA2 and nuoB and nuoC and nuoD and nuoE and SCO6560 and nuoG and nuoH and nuoI and nuoJ and nuoK and SCO6954 and nuoM2 and SCO6956) or (nuoA and nuoB2 and nuoC and nuoD and nuoE and SCO6560 and nuoG and nuoH and nuoI and nuoJ and nuoK and SCO6954 and nuoM2 and SCO6956) or (nuoA2 and nuoB2 and nuoC and nuoD and nuoE and SCO6560 and nuoG and nuoH and nuoI and nuoJ and nuoK and SCO6954 and nuoM2 and SCO6956) or (nuoA and nuoB and nuoC and nuoD2 and nuoE and nuoF and nuoG and nuoH2 and nuoI and nuoJ and nuoK and SCO6954 and nuoM2 and SCO6956) or (nuoA2 and nuoB and nuoC and nuoD2 and nuoE and nuoF and nuoG and nuoH2 and nuoI and nuoJ and nuoK and SCO6954 and nuoM2 and SCO6956) or (nuoA and nuoB2 and nuoC and nuoD2 and nuoE and nuoF and nuoG and nuoH2 and nuoI and nuoJ and nuoK and SCO6954 and nuoM2 and SCO6956) or (nuoA2 and nuoB2 and nuoC and nuoD2 and nuoE and nuoF and nuoG and nuoH2 and nuoI and nuoJ and nuoK and SCO6954 and nuoM2 and SCO6956) or (nuoA and nuoB and nuoC and nuoD and nuoE and nuoF and nuoG and nuoH2 and nuoI and nuoJ and nuoK and SCO6954 and nuoM2 and SCO6956) or (nuoA2 and nuoB and nuoC and nuoD and nuoE and nuoF and nuoG and nuoH2 and nuoI and nuoJ and nuoK and SCO6954 and nuoM2 and SCO6956) or (nuoA and nuoB2 and nuoC and nuoD and nuoE and nuoF and nuoG and nuoH2 and nuoI and nuoJ and nuoK and SCO6954 and nuoM2 and SCO6956) or (nuoA2 and nuoB2 and nuoC and nuoD and nuoE and nuoF and nuoG and nuoH2 and nuoI and nuoJ and nuoK and SCO6954 and nuoM2 and SCO6956) or (nuoA and nuoB and nuoC and nuoD2 and nuoE and SCO6560 and nuoG and nuoH2 and nuoI and nuoJ and nuoK and SCO6954 and nuoM2 and SCO6956) or (nuoA2 and nuoB and nuoC and nuoD2 and nuoE and SCO6560 and nuoG and nuoH2 and nuoI and nuoJ and nuoK and SCO6954 and nuoM2 and SCO6956) or (nuoA and nuoB2 and nuoC and nuoD2 and nuoE and SCO6560 and nuoG and nuoH2 and nuoI and nuoJ and nuoK and SCO6954 and nuoM2 and SCO6956) or (nuoA2 and nuoB2 and nuoC and nuoD2 and nuoE and SCO6560 and nuoG and nuoH2 and nuoI and nuoJ and nuoK and SCO6954 and nuoM2 and SCO6956) or (nuoA and nuoB and nuoC and nuoD and nuoE and SCO6560 and nuoG and nuoH2 and nuoI and nuoJ and nuoK and SCO6954 and nuoM2 and SCO6956) or (nuoA2 and nuoB and nuoC and nuoD and nuoE and SCO6560 and nuoG and nuoH2 and nuoI and nuoJ and nuoK and SCO6954 and nuoM2 and SCO6956) or (nuoA and nuoB2 and nuoC and nuoD and nuoE and SCO6560 and nuoG and nuoH2 and nuoI and nuoJ and nuoK and SCO6954 and nuoM2 and SCO6956) or (nuoA2 and nuoB2 and nuoC and nuoD and nuoE and SCO6560 and nuoG and nuoH2 and nuoI and nuoJ and nuoK and SCO6954 and nuoM2 and SCO6956) or (nuoA and nuoB and nuoC and nuoD2 and nuoE and nuoF and nuoG and nuoH and nuoI2 and nuoJ and nuoK and SCO6954 and nuoM2 and SCO6956) or (nuoA2 and nuoB and nuoC and nuoD2 and nuoE and nuoF and nuoG and nuoH and nuoI2 and nuoJ and nuoK and SCO6954 and nuoM2 and SCO6956) or (nuoA and nuoB2 and nuoC and nuoD2 and nuoE and nuoF and nuoG and nuoH and nuoI2 and nuoJ and nuoK and SCO6954 and nuoM2 and SCO6956) or (nuoA2 and nuoB2 and nuoC and nuoD2 and nuoE and nuoF and nuoG and nuoH and nuoI2 and nuoJ and nuoK and SCO6954 and nuoM2 and SCO6956) or (nuoA and nuoB and nuoC and nuoD and nuoE and nuoF and nuoG and nuoH and nuoI2 and nuoJ and nuoK and SCO6954 and nuoM2 and SCO6956) or (nuoA2 and nuoB and nuoC and nuoD and nuoE and nuoF and nuoG and nuoH and nuoI2 and nuoJ and nuoK and SCO6954 and nuoM2 and SCO6956) or (nuoA and nuoB2 and nuoC and nuoD and nuoE and nuoF and nuoG and nuoH and nuoI2 and nuoJ and nuoK and SCO6954 and nuoM2 and SCO6956) or (nuoA2 and nuoB2 and nuoC and nuoD and nuoE and nuoF and nuoG and nuoH and nuoI2 and nuoJ and nuoK and SCO6954 and nuoM2 and SCO6956) or (nuoA and nuoB and nuoC and nuoD2 and nuoE and SCO6560 and nuoG and nuoH and nuoI2 and nuoJ and nuoK and SCO6954 and nuoM2 and SCO6956) or (nuoA2 and nuoB and nuoC and nuoD2 and nuoE and SCO6560 and nuoG and nuoH and nuoI2 and nuoJ and nuoK and SCO6954 and nuoM2 and SCO6956) or (nuoA and nuoB2 and nuoC and nuoD2 and nuoE and SCO6560 and nuoG and nuoH and nuoI2 and nuoJ and nuoK and SCO6954 and nuoM2 and SCO6956) or (nuoA2 and nuoB2 and nuoC and nuoD2 and nuoE and SCO6560 and nuoG and nuoH and nuoI2 and nuoJ and nuoK and SCO6954 and nuoM2 and SCO6956) or (nuoA and nuoB and nuoC and nuoD and nuoE and SCO6560 and nuoG and nuoH and nuoI2 and nuoJ and nuoK and SCO6954 and nuoM2 and SCO6956) or (nuoA2 and nuoB and nuoC and nuoD and nuoE and SCO6560 and nuoG and nuoH and nuoI2 and nuoJ and nuoK and SCO6954 and nuoM2 and SCO6956) or (nuoA and nuoB2 and nuoC and nuoD and nuoE and SCO6560 and nuoG and nuoH and nuoI2 and nuoJ and nuoK and SCO6954 and nuoM2 and SCO6956) or (nuoA2 and nuoB2 and nuoC and nuoD and nuoE and SCO6560 and nuoG and nuoH and nuoI2 and nuoJ and nuoK and SCO6954 and nuoM2 and SCO6956) or (nuoA and nuoB and nuoC and nuoD2 and nuoE and nuoF and nuoG and nuoH2 and nuoI2 and nuoJ and nuoK and SCO6954 and nuoM2 and SCO6956) or (nuoA2 and nuoB and nuoC and nuoD2 and nuoE and nuoF and nuoG and nuoH2 and nuoI2 and nuoJ and nuoK and SCO6954 and nuoM2 and SCO6956) or (nuoA and nuoB2 and nuoC and nuoD2 and nuoE and nuoF and nuoG and nuoH2 and nuoI2 and nuoJ and nuoK and SCO6954 and nuoM2 and SCO6956) or (nuoA2 and nuoB2 and nuoC and nuoD2 and nuoE and nuoF and nuoG and nuoH2 and nuoI2 and nuoJ and nuoK and SCO6954 and nuoM2 and SCO6956) or (nuoA and nuoB and nuoC and nuoD and nuoE and nuoF and nuoG and nuoH2 and nuoI2 and nuoJ and nuoK and SCO6954 and nuoM2 and SCO6956) or (nuoA2 and nuoB and nuoC and nuoD and nuoE and nuoF and nuoG and nuoH2 and nuoI2 and nuoJ and nuoK and SCO6954 and nuoM2 and SCO6956) or (nuoA and nuoB2 and nuoC and nuoD and nuoE and nuoF and nuoG and nuoH2 and nuoI2 and nuoJ and nuoK and SCO6954 and nuoM2 and SCO6956) or (nuoA2 and nuoB2 and nuoC and nuoD and nuoE and nuoF and nuoG and nuoH2 and nuoI2 and nuoJ and nuoK and SCO6954 and nuoM2 and SCO6956) or (nuoA and nuoB and nuoC and nuoD2 and nuoE and SCO6560 and nuoG and nuoH2 and nuoI2 and nuoJ and nuoK and SCO6954 and nuoM2 and SCO6956) or (nuoA2 and nuoB and nuoC and nuoD2 and nuoE and SCO6560 and nuoG and nuoH2 and nuoI2 and nuoJ and nuoK and SCO6954 and nuoM2 and SCO6956) or (nuoA and nuoB2 and nuoC and nuoD2 and nuoE and SCO6560 and nuoG and nuoH2 and nuoI2 and nuoJ and nuoK and SCO6954 and nuoM2 and SCO6956) or (nuoA2 and nuoB2 and nuoC and nuoD2 and nuoE and SCO6560 and nuoG and nuoH2 and nuoI2 and nuoJ and nuoK and SCO6954 and nuoM2 and SCO6956) or (nuoA and nuoB and nuoC and nuoD and nuoE and SCO6560 and nuoG and nuoH2 and nuoI2 and nuoJ and nuoK and SCO6954 and nuoM2 and SCO6956) or (nuoA2 and nuoB and nuoC and nuoD and nuoE and SCO6560 and nuoG and nuoH2 and nuoI2 and nuoJ and nuoK and SCO6954 and nuoM2 and SCO6956) or (nuoA and nuoB2 and nuoC and nuoD and nuoE and SCO6560 and nuoG and nuoH2 and nuoI2 and nuoJ and nuoK and SCO6954 and nuoM2 and SCO6956) or (nuoA2 and nuoB2 and nuoC and nuoD and nuoE and SCO6560 and nuoG and nuoH2 and nuoI2 and nuoJ and nuoK and SCO6954 and nuoM2 and SCO6956) or (nuoA and nuoB and nuoC and nuoD2 and nuoE and nuoF and nuoG and nuoH and nuoI and nuoJ2 and nuoK and SCO6954 and nuoM2 and SCO6956) or (nuoA2 and nuoB and nuoC and nuoD2 and nuoE and nuoF and nuoG and nuoH and nuoI and nuoJ2 and nuoK and SCO6954 and nuoM2 and SCO6956) or (nuoA and nuoB2 and nuoC and nuoD2 and nuoE and nuoF and nuoG and nuoH and nuoI and nuoJ2 and nuoK and SCO6954 and nuoM2 and SCO6956) or (nuoA2 and nuoB2 and nuoC and nuoD2 and nuoE and nuoF and nuoG and nuoH and nuoI and nuoJ2 and nuoK and SCO6954 and nuoM2 and SCO6956) or (nuoA and nuoB and nuoC and nuoD and nuoE and nuoF and nuoG and nuoH and nuoI and nuoJ2 and nuoK and SCO6954 and nuoM2 and SCO6956) or (nuoA2 and nuoB and nuoC and nuoD and nuoE and nuoF and nuoG and nuoH and nuoI and nuoJ2 and nuoK and SCO6954 and nuoM2 and SCO6956) or (nuoA and nuoB2 and nuoC and nuoD and nuoE and nuoF and nuoG and nuoH and nuoI and nuoJ2 and nuoK and SCO6954 and nuoM2 and SCO6956) or (nuoA2 and nuoB2 and nuoC and nuoD and nuoE and nuoF and nuoG and nuoH and nuoI and nuoJ2 and nuoK and SCO6954 and nuoM2 and SCO6956) or (nuoA and nuoB and nuoC and nuoD2 and nuoE and SCO6560 and nuoG and nuoH and nuoI and nuoJ2 and nuoK and SCO6954 and nuoM2 and SCO6956) or (nuoA2 and nuoB and nuoC and nuoD2 and nuoE and SCO6560 and nuoG and nuoH and nuoI and nuoJ2 and nuoK and SCO6954 and nuoM2 and SCO6956) or (nuoA and nuoB2 and nuoC and nuoD2 and nuoE and SCO6560 and nuoG and nuoH and nuoI and nuoJ2 and nuoK and SCO6954 and nuoM2 and SCO6956) or (nuoA2 and nuoB2 and nuoC and nuoD2 and nuoE and SCO6560 and nuoG and nuoH and nuoI and nuoJ2 and nuoK and SCO6954 and nuoM2 and SCO6956) or (nuoA and nuoB and nuoC and nuoD and nuoE and SCO6560 and nuoG and nuoH and nuoI and nuoJ2 and nuoK and SCO6954 and nuoM2 and SCO6956) or (nuoA2 and nuoB and nuoC and nuoD and nuoE and SCO6560 and nuoG and nuoH and nuoI and nuoJ2 and nuoK and SCO6954 and nuoM2 and SCO6956) or (nuoA and nuoB2 and nuoC and nuoD and nuoE and SCO6560 and nuoG and nuoH and nuoI and nuoJ2 and nuoK and SCO6954 and nuoM2 and SCO6956) or (nuoA2 and nuoB2 and nuoC and nuoD and nuoE and SCO6560 and nuoG and nuoH and nuoI and nuoJ2 and nuoK and SCO6954 and nuoM2 and SCO6956) or (nuoA and nuoB and nuoC and nuoD2 and nuoE and nuoF and nuoG and nuoH2 and nuoI and nuoJ2 and nuoK and SCO6954 and nuoM2 and SCO6956) or (nuoA2 and nuoB and nuoC and nuoD2 and nuoE and nuoF and nuoG and nuoH2 and nuoI and nuoJ2 and nuoK and SCO6954 and nuoM2 and SCO6956) or (nuoA and nuoB2 and nuoC and nuoD2 and nuoE and nuoF and nuoG and nuoH2 and nuoI and nuoJ2 and nuoK and SCO6954 and nuoM2 and SCO6956) or (nuoA2 and nuoB2 and nuoC and nuoD2 and nuoE and nuoF and nuoG and nuoH2 and nuoI and nuoJ2 and nuoK and SCO6954 and nuoM2 and SCO6956) or (nuoA and nuoB and nuoC and nuoD and nuoE and nuoF and nuoG and nuoH2 and nuoI and nuoJ2 and nuoK and SCO6954 and nuoM2 and SCO6956) or (nuoA2 and nuoB and nuoC and nuoD and nuoE and nuoF and nuoG and nuoH2 and nuoI and nuoJ2 and nuoK and SCO6954 and nuoM2 and SCO6956) or (nuoA and nuoB2 and nuoC and nuoD and nuoE and nuoF and nuoG and nuoH2 and nuoI and nuoJ2 and nuoK and SCO6954 and nuoM2 and SCO6956) or (nuoA2 and nuoB2 and nuoC and nuoD and nuoE and nuoF and nuoG and nuoH2 and nuoI and nuoJ2 and nuoK and SCO6954 and nuoM2 and SCO6956) or (nuoA and nuoB and nuoC and nuoD2 and nuoE and SCO6560 and nuoG and nuoH2 and nuoI and nuoJ2 and nuoK and SCO6954